One subsystem of AGORA2 Salmonella enterica subsp enterica serovar Montevideo str 556152, a genome-scale metabolic model of Salmonella enterica subsp enterica serovar Montevideo str 556152, version 2.01: 5 reactions and 7 genes.

1. Carnityl-CoA dehydratse, EC 4.2.1.149
   L-Carnitinyl-CoA <=> crotonobetainyl-CoA + H2O  (cytosol)
   Genes: SEEM6152_RS34260 or WP_000004378.1

2. 2,3-dihydroxybenzoate adenylate synthase, EC 2.7.7.58
   2,3-Dihydroxybenzoate + ATP + H+ => (2,3-Dihydroxybenzoyl)adenylate + Diphosphate  (cytosol)
   Genes: SEEM6152_RS36480

3. Malonate decarboxylase, EC 4.1.1.89
   Malonate + H+ => Acetate + CO2  (cytosol)
   Genes: unknown genes and WP_000679050.1 and unknown gene

4. NADPH protein-disulfide oxidoreductase
   NADP+ + Protein dithiol <=> H+ + NADPH + Protein disulfide  (cytosol)
   Genes: SEEM6152_RS30120

5. Tricarballylate oxidase
   Ubiquinone-8 + Tricarballylate => cis-Aconitate + Ubiquinol-8  (cytosol)
   Genes: SEEM6152_RS27790 and SEEM6152_RS27795

Genes: SEEM6152_RS34260, WP_000004378.1, SEEM6152_RS36480, WP_000679050.1, SEEM6152_RS30120, SEEM6152_RS27790, SEEM6152_RS27795

Subsystem: Others